A KEGG organism pathway
Organism: Wigglesworthia glossinidia endosymbiont of Glossina brevipalpis (Prokaryotes > Bacteria > Enterobacteria > Wigglesworthia)
Genes are placed on KEGG's reference pathway by orthology. The organism may not use every step.

Genes
rpoB: Transcription [K03043; EC 2.7.7.6]
rpoC: Transcription [K03046; EC 2.7.7.6]
rpoA: Transcription [K03040; EC 2.7.7.6]
rpoZ: Transcription [K03060; EC 2.7.7.6]

This pathway is RNA polymerase - Wigglesworthia glossinidia endosymbiont of Glossina brevipalpis.
KEGG pathway wbr03020
Class: Genetic Information Processing > Transcription
